# Cardiolipin Biosynthesis CL(16:0/a-17:0/a-17:0/i-17:0) (SMP0208416)

Organism: Homo sapiens
Category: Metabolite Pathway / Metabolic

## Description
Cardiolipin (CL) is an important component of the inner mitochondrial membrane where it constitutes about 20% of the total lipid composition. It is essential for the optimal function of numerous enzymes that are involved in mitochondrial energy metabolism (Wikipedia). Cardiolipin biosynthesis occurs mainly in the mitochondria, but there also exists an alternative synthesis route for CDP-diacylglycerol that takes place in the endoplasmic reticulum. This second route may supplement this pathway. All membrane-localized enzymes are coloured dark green in the image. First, dihydroxyacetone phosphate (or glycerone phosphate) from glycolysis is used by the cytosolic enzyme glycerol-3-phosphate dehydrogenase [NAD(+)] to synthesize sn-glycerol 3-phosphate. Second, the mitochondrial outer membrane enzyme glycerol-3-phosphate acyltransferase esterifies an acyl-group to the sn-1 position of sn-glycerol 3-phosphate to form 1-acyl-sn-glycerol 3-phosphate (lysophosphatidic acid or LPA). Third, the enzyme 1-acyl-sn-glycerol-3-phosphate acyltransferase converts LPA into phosphatidic acid (PA or 1,2-diacyl-sn-glycerol 3-phosphate) by esterifying an acyl-group to the sn-2 position of the glycerol backbone. PA is then transferred to the inner mitochondrial membrane to continue cardiolipin synthesis. Fourth, magnesium-dependent phosphatidate cytidylyltransferase catalyzes the conversion of PA into CDP-diacylglycerol. Fifth, CDP-diacylglycerol--glycerol-3-phosphate 3-phosphatidyltransferase synthesizes phosphatidylglycerophosphate (PGP). Sixth, phosphatidylglycerophosphatase and protein-tyrosine phosphatase dephosphorylates PGP to form phosphatidylglycerol (PG). Last, cardiolipin synthase catalyzes the synthesis of cardiolipin by transferring a phosphatidyl group from a second CDP-diacylglycerol to PG. It requires a divalent metal cation cofactor.

## Reactions among these elements
1. Dihydroxyacetone phosphate + NADH => Glycerol 3-phosphate + NAD; enzyme: Glycerol-3-phosphate dehydrogenase [NAD(+)], cytoplasmic (GPD1)

## Proteins
Glycerol-3-phosphate dehydrogenase [NAD(+)], cytoplasmic (GPD1, P21695); 1-Acyl-sn-glycerol-3-phosphate acyltransferase epsilon (AGPAT5, Q9NUQ2); Phosphatidate cytidylyltransferase 2 (CDS2, O95674); CDP-diacylglycerol--glycerol-3-phosphate 3-phosphatidyltransferase, mitochondrial (PGS1, Q32NB8); Phosphatidylglycerophosphatase and protein-tyrosine phosphatase 1 (PTPMT1, Q8WUK0); Cardiolipin synthase (CRLS1, Q9UJA2); Glycerol-3-phosphate acyltransferase

## Genes in the diagram
GPAM

## Metabolites
Anteisoheptadecanoyl-CoA; CDP-DG(a-17:0/i-17:0); Coenzyme A; Cytidine monophosphate; Cytidine triphosphate; Dihydroxyacetone phosphate; Glycerol 3-phosphate; Hydrogen Ion; LysoPA(16:0/0:0); NAD; NADH; PG(16:0/16:0); Phosphate; Pyrophosphate; Water

## References
PMID 16678169, PMID 21173190, PMID 22409430, PMID 18238778, PMID 16460752, PMID 24549054, PMID 7772607, PMID 14702039, PMID 17974005